Pathway: Amino sugar and nucleotide sugar metabolism - Elizabethkingia sp. M8
KEGG pathway eliz00520
Organism: Elizabethkingia sp. M8 (Prokaryotes > Bacteria > Bacteroidota > Elizabethkingia)
Genes are placed on KEGG's reference pathway by orthology. The organism may not use every step.
Class: Metabolism > Glycan biosynthesis and metabolism

[GDP-Man biosynthesis, Fru-6P => GDP-Man (module M01000, complete in this genome)]
(1) D-Fructose 6-phosphate <=> D-Mannose 6-phosphate. D-Mannose 6-phosphate <=> D-Fructose 6-phosphate (R00772, EC 5.3.1.8). Catalysed by mannose-6-phosphate isomerase: JCR23_08035.
(2) D-Mannose 6-phosphate <=> D-Mannose 1-phosphate (R01818, EC 5.4.2.8). Catalysed by phosphomannomutase: glmM (JCR23_10220).
(3) D-Mannose 1-phosphate <=> GDP-mannose. GTP + D-Mannose 1-phosphate <=> Diphosphate + GDP-mannose (R00885, EC 2.7.7.13). Catalysed by mannose-1-phosphate guanylyltransferase: JCR23_09515.

[UDP-Gal biosynthesis, Gal => UDP-Gal (module M00554, complete in this genome)]
(1) alpha-D-Galactose => alpha-D-Galactose 1-phosphate. ATP + alpha-D-Galactose <=> ADP + alpha-D-Galactose 1-phosphate (R01092, EC 2.7.1.6). Catalysed by galactokinase: galK (JCR23_03545).
(2) alpha-D-Galactose 1-phosphate <=> UDP-alpha-D-galactose. UDP-glucose + alpha-D-Galactose 1-phosphate <=> D-Glucose 1-phosphate + UDP-alpha-D-galactose (R00955, EC 2.7.7.12). Catalysed by UDPglucose--hexose-1-phosphate uridylyltransferase: JCR23_03550.

[UDP-GlcA/GalA biosynthesis, UDP-Glc => UDP-GlcA => UDP-GalA (module M00999, complete in this genome)]
(1) UDP-glucose => UDP-glucuronate. UDP-glucose + H2O + 2 NAD+ <=> UDP-glucuronate + 2 NADH + 2 H+ (R00286, EC 1.1.1.22). Catalysed by UDPglucose 6-dehydrogenase: JCR23_11945.
(2) UDP-glucuronate <=> UDP-D-galacturonate (R01385, EC 5.1.3.6). Catalysed by UDP-glucuronate 4-epimerase: JCR23_09885.

[UDP-MurNAc biosynthesis, Fru-6P => UDP-MurNAc (module M00995, partly present)]
(1) D-Fructose 6-phosphate => D-Glucosamine 6-phosphate. L-Glutamine + D-Fructose 6-phosphate <=> L-Glutamate + D-Glucosamine 6-phosphate (R00768, EC 2.6.1.16). Catalysed by glutamine---fructose-6-phosphate transaminase (isomerizing): glmS (JCR23_14900).
(2) D-Glucosamine 6-phosphate <=> alpha-D-Glucosamine 1-phosphate. Reaction R02060. No gene is listed for this step.
(3) alpha-D-Glucosamine 1-phosphate => N-Acetyl-alpha-D-glucosamine 1-phosphate. Reaction R05332. No gene is listed for this step.
(4) N-Acetyl-alpha-D-glucosamine 1-phosphate => UDP-N-acetyl-alpha-D-glucosamine. Reaction R00416. No gene is listed for this step.
(5) UDP-N-acetyl-alpha-D-glucosamine => UDP-N-acetyl-3-(1-carboxyvinyl)-D-glucosamine. Phosphoenolpyruvate + UDP-N-acetyl-alpha-D-glucosamine <=> UDP-N-acetyl-3-(1-carboxyvinyl)-D-glucosamine + Orthophosphate (R00660, EC 2.5.1.7). Catalysed by UDP-N-acetylglucosamine 1-carboxyvinyltransferase: murA (JCR23_15135).
(6) UDP-N-acetyl-3-(1-carboxyvinyl)-D-glucosamine => UDP-N-acetylmuramate. UDP-N-acetylmuramate + NAD+ <=> UDP-N-acetyl-3-(1-carboxyvinyl)-D-glucosamine + NADH + H+ (R03191, EC 1.3.1.98). Catalysed by UDP-N-acetylmuramate dehydrogenase: murB (JCR23_15105). Alternatively: UDP-N-acetylmuramate + NADP+ <=> UDP-N-acetyl-3-(1-carboxyvinyl)-D-glucosamine + NADPH + H+ (R03192, EC 1.3.1.98). Catalysed by UDP-N-acetylmuramate dehydrogenase: murB.

[UDP-MurNAc biosynthesis, anhMurNAc => UDP-MurNAc (module M00996, partly present)]
(1) 1,6-Anhydro-N-acetyl-beta-muramate => N-Acetylmuramic acid 6-phosphate. ATP + 1,6-Anhydro-N-acetyl-beta-muramate + H2O <=> ADP + N-Acetylmuramic acid 6-phosphate (R12755, EC 2.7.1.170). Catalysed by anhydro-N-acetylmuramic acid kinase: JCR23_17740.
(2) N-Acetylmuramic acid 6-phosphate => N-Acetylmuramate. Reaction R11785. No gene is listed for this step.
(3) N-Acetylmuramate => N-Acetylmuramic acid alpha-1-phosphate. N-Acetylmuramate + ATP <=> N-Acetylmuramic acid alpha-1-phosphate + ADP (R11024, EC 2.7.1.221). Catalysed by N-acetylmuramate 1-kinase: JCR23_11850.
(4) N-Acetylmuramic acid alpha-1-phosphate => UDP-N-acetylmuramate. N-Acetylmuramic acid alpha-1-phosphate + UTP <=> UDP-N-acetylmuramate + Diphosphate (R11025, EC 2.7.7.99). Catalysed by N-acetyl-alpha-D-muramate 1-phosphate uridylyltransferase: JCR23_11835.

[UDP-Glc biosynthesis, Glc => UDP-Glc (module M00549, partly present)]
(1) alpha-D-Glucose => alpha-D-Glucose 6-phosphate. ATP + alpha-D-Glucose <=> ADP + alpha-D-Glucose 6-phosphate (R01786, EC 2.7.1.2). Catalysed by glucokinase: glk (JCR23_05795); glucokinase: JCR23_12095.
(2) alpha-D-Glucose 6-phosphate <=> D-Glucose 1-phosphate. D-Glucose 1-phosphate <=> alpha-D-Glucose 6-phosphate (R00959, EC 5.4.2.2). Catalysed by phosphoglucomutase: JCR23_02235.
(3) D-Glucose 1-phosphate <=> UDP-glucose. Reaction R00289. No gene is listed for this step.

[Further reactions]
* UDP-glucose <=> UDP-alpha-D-galactose (R00291, EC 5.1.3.2). Catalysed by UDP-glucose 4-epimerase: galE (JCR23_18065).
* D-Glucosamine 6-phosphate => D-Fructose 6-phosphate. D-Glucosamine 6-phosphate + H2O <=> D-Fructose 6-phosphate + Ammonia (R00765, EC 3.5.99.6). Catalysed by glucosamine-6-phosphate deaminase: nagB (JCR23_10040).
* Chitin => N-Acetyl-D-glucosamine. Chitin + H2O <=> N-Acetyl-D-glucosamine + Chitin (R01206, EC 3.2.1.14). Catalysed by chitinase: JCR23_04935; basic endochitinase B: JCR23_15420.
* N-Acetyl-D-glucosamine => N-Acetyl-alpha-D-glucosamine 1-phosphate. N-Acetyl-D-glucosamine + ATP <=> N-Acetyl-alpha-D-glucosamine 1-phosphate + ADP (R08968, EC 2.7.1.162, 2.7.1.-). Catalysed by N-acetylmuramate 1-kinase: JCR23_11850.
* Chitin => Chitobiose. Chitin + H2O <=> Chitobiose + Chitin (R02334, EC 3.2.1.14). Catalysed by chitinase: JCR23_04935; basic endochitinase B: JCR23_15420.
* Chitobiose => N-Acetyl-D-glucosamine. Chitobiose + H2O <=> 2 N-Acetyl-D-glucosamine (R00022, EC 3.2.1.52). Catalysed by beta-N-acetylhexosaminidase: JCR23_13575; hexosaminidase: JCR23_08830, JCR23_17035, JCR23_01405, JCR23_03495.
* alpha-D-Glucose 6-phosphate <=> beta-D-Fructose 6-phosphate (R02740, EC 5.3.1.9). Catalysed by glucose-6-phosphate isomerase: pgi (JCR23_11425).
* alpha-D-Glucose 6-phosphate <=> D-Fructose 6-phosphate (R13199, EC 5.3.1.9). Catalysed by glucose-6-phosphate isomerase: pgi.
* D-Glucose 1-phosphate <=> ADP-glucose. ATP + D-Glucose 1-phosphate <=> Diphosphate + ADP-glucose (R00948, EC 2.7.7.27). Catalysed by glucose-1-phosphate adenylyltransferase: JCR23_17835.
* D-Fructose => D-Fructose 6-phosphate. ATP + D-Fructose <=> ADP + D-Fructose 6-phosphate (R00760, EC 2.7.1.4). Catalysed by fructokinase: JCR23_09230.

[Other genes on the map]
* JCR23_18060: DegT/DnrJ/EryC1/StrS family aminotransferase [K13017; EC 2.6.1.98]
* JCR23_08800: N-acetyltransferase [K13018; EC 2.3.1.201]
* JCR23_05975: nucleotide sugar dehydrogenase [K02474; EC 1.1.1.136, 1.1.1.-]

[Modules complete in this genome]
* UDP-Gal biosynthesis, Gal => UDP-Gal (M00554)
* UDP-GlcA/GalA biosynthesis, UDP-Glc => UDP-GlcA => UDP-GalA (M00999)
* GDP-Man biosynthesis, Fru-6P => GDP-Man (M01000)
